Proteasome - Cellulomonas sp. NTE-D12
KEGG pathway celn03050
Organism: Cellulomonas sp. NTE-D12 (Prokaryotes > Bacteria > Actinomycetota > Cellulomonas)
Projected from a reference pathway through KEGG orthologs, so not all of it need apply to this organism.
Only part of this genome's gene assignments is listed here.
Class: Genetic Information Processing > Folding, sorting and degradation

Genes:
- prcA (CELD12_15080): proteasome alpha subunit [K03432; EC 3.4.25.1]
- prcB (CELD12_15070): proteasome beta subunit [K03433; EC 3.4.25.1]
- arc (CELD12_15030): proteasome-associated ATPase [K13527]
